Cardiolipin Biosynthesis CL(i-12:0/17:0/19:0/i-21:0) (SMP0665193)

Organism: Rattus norvegicus
Category: Metabolite Pathway / Metabolic
Propagated by homology from SMP0224684

Description:
Cardiolipin (CL) is an important component of the inner mitochondrial membrane where it constitutes about 20% of the total lipid composition. It is essential for the optimal function of numerous enzymes that are involved in mitochondrial energy metabolism (Wikipedia). Cardiolipin biosynthesis occurs mainly in the mitochondria, but there also exists an alternative synthesis route for CDP-diacylglycerol that takes place in the endoplasmic reticulum. This second route may supplement this pathway. All membrane-localized enzymes are coloured dark green in the image. First, dihydroxyacetone phosphate (or glycerone phosphate) from glycolysis is used by the cytosolic enzyme glycerol-3-phosphate dehydrogenase [NAD(+)] to synthesize sn-glycerol 3-phosphate. Second, the mitochondrial outer membrane enzyme glycerol-3-phosphate acyltransferase esterifies an acyl-group to the sn-1 position of sn-glycerol 3-phosphate to form 1-acyl-sn-glycerol 3-phosphate (lysophosphatidic acid or LPA). Third, the enzyme 1-acyl-sn-glycerol-3-phosphate acyltransferase converts LPA into phosphatidic acid (PA or 1,2-diacyl-sn-glycerol 3-phosphate) by esterifying an acyl-group to the sn-2 position of the glycerol backbone. PA is then transferred to the inner mitochondrial membrane to continue cardiolipin synthesis. Fourth, magnesium-dependent phosphatidate cytidylyltransferase catalyzes the conversion of PA into CDP-diacylglycerol. Fifth, CDP-diacylglycerol--glycerol-3-phosphate 3-phosphatidyltransferase synthesizes phosphatidylglycerophosphate (PGP). Sixth, phosphatidylglycerophosphatase and protein-tyrosine phosphatase dephosphorylates PGP to form phosphatidylglycerol (PG). Last, cardiolipin synthase catalyzes the synthesis of cardiolipin by transferring a phosphatidyl group from a second CDP-diacylglycerol to PG. It requires a divalent metal cation cofactor.

References:
PMID 15057822, PMID 22673903, PMID 15489334, PMID 15632090